trehalose degradation I (low osmolarity) in an organism or community that the file does not name
Subsystem of C_comes_ATCC27758 (cumbof/muODE), a genome-scale metabolic model of an organism or community that the file does not name. It holds 37 reactions and 1 gene.

- D-Glucose + ATP => H+ + ADP + D-glucose-6-phosphate in the cytosol. ATP:D-glucose 6-phosphotransferase (EC 2.7.1.1, 2.7.1.2), encoded by NZ_DS499516_1_218.
- D-Glucose + ITP => H+ + D-glucose-6-phosphate + IDP in the cytosol. ITP:D-glucose 6-phosphotransferase (EC 2.7.1.1, 2.7.1.2), encoded by NZ_DS499516_1_218.
- ATP + D-Fructose => H+ + ADP + D-fructose-6-phosphate in the cytosol. ATP:D-fructose 6-phosphotransferase (EC 2.7.1.1, 2.7.1.2), encoded by NZ_DS499516_1_218.
- ITP + D-Fructose => H+ + IDP + D-fructose-6-phosphate in the cytosol. ITP:D-fructose 6-phosphotransferase (EC 2.7.1.1, 2.7.1.2), encoded by NZ_DS499516_1_218.
- D-Glucose + dATP => H+ + D-glucose-6-phosphate + dADP in the cytosol. dATP:D-glucose 6-phosphotransferase (EC 2.7.1.1, 2.7.1.2), encoded by NZ_DS499516_1_218.
- D-Fructose + dATP => H+ + D-fructose-6-phosphate + dADP in the cytosol. dATP:D-fructose 6-phosphotransferase (EC 2.7.1.1, 2.7.1.2), encoded by NZ_DS499516_1_218.
- ATP + D-Mannose => H+ + ADP + D-mannose-6-phosphate in the cytosol. ATP:D-mannose 6-phosphotransferase (EC 2.7.1.1, 2.7.1.2), encoded by NZ_DS499516_1_218.
- ITP + D-Mannose => H+ + IDP + D-mannose-6-phosphate in the cytosol. ITP:D-mannose 6-phosphotransferase (EC 2.7.1.1, 2.7.1.2), encoded by NZ_DS499516_1_218.
- dATP + D-Mannose => H+ + D-mannose-6-phosphate + dADP in the cytosol. dATP:D-mannose 6-phosphotransferase (EC 2.7.1.1, 2.7.1.2), encoded by NZ_DS499516_1_218.
- beta-D-Glucose + ATP => H+ + ADP + beta-D-Glucose 6-phosphate in the cytosol. ATP:beta-D-glucose 6-phosphotransferase (EC 2.7.1.1, 2.7.1.2), encoded by NZ_DS499516_1_218.
- ATP + GLUM => H+ + ADP + D-Glucosamine phosphate in the cytosol. ATP:D-glucosamine 6-phosphotransferase (EC 2.7.1.1, 2.7.1.2), encoded by NZ_DS499516_1_218.
- ITP + GLUM => H+ + IDP + D-Glucosamine phosphate in the cytosol. ITP:D-glucosamine 6-phosphotransferase (EC 2.7.1.1, 2.7.1.2), encoded by NZ_DS499516_1_218.
- dATP + GLUM => H+ + D-Glucosamine phosphate + dADP in the cytosol. dATP:D-glucosamine 6-phosphotransferase (EC 2.7.1.1, 2.7.1.2), encoded by NZ_DS499516_1_218.
- ATP + D-Hexose => ADP + D-Hexose 6-phosphate in the cytosol. ATP:D-hexose 6-phosphotransferase (EC 2.7.1.1, 2.7.1.2), encoded by NZ_DS499516_1_218.
- ITP + D-Hexose => IDP + D-Hexose 6-phosphate in the cytosol. ITP:D-hexose 6-phosphotransferase (EC 2.7.1.1, 2.7.1.2), encoded by NZ_DS499516_1_218.
- dATP + D-Hexose => dADP + D-Hexose 6-phosphate in the cytosol. dATP:D-hexose 6-phosphotransferase (EC 2.7.1.1, 2.7.1.2), encoded by NZ_DS499516_1_218.
- ATP + Sorbitol => H+ + ADP + Sorbitol 6-phosphate in the cytosol. ATP:D-hexose 6-phosphotransferase (EC 2.7.1.1, 2.7.1.2), encoded by NZ_DS499516_1_218.
- ITP + Sorbitol => H+ + IDP + Sorbitol 6-phosphate in the cytosol. ITP:D-hexose 6-phosphotransferase (EC 2.7.1.1, 2.7.1.2), encoded by NZ_DS499516_1_218.
- dATP + Sorbitol => H+ + dADP + Sorbitol 6-phosphate in the cytosol. dATP:D-hexose 6-phosphotransferase (EC 2.7.1.1, 2.7.1.2), encoded by NZ_DS499516_1_218.
- ITP + ALPHA-D-GLUCOSE => H+ + IDP + 6-O-phosphonato-alpha-D-glucopyranose in the cytosol. ITP:D-glucose 6-phosphotransferase (EC 2.7.1.1, 2.7.1.2), encoded by NZ_DS499516_1_218.
- beta-D-Glucose + ITP => H+ + IDP + beta-D-Glucose 6-phosphate in the cytosol. ITP:D-glucose 6-phosphotransferase (EC 2.7.1.1, 2.7.1.2), encoded by NZ_DS499516_1_218.
- ATP + D-Fructose => H+ + ADP + 6-O-phosphonato-beta-D-fructofuranose in the cytosol. ATP:D-fructose 6-phosphotransferase (EC 2.7.1.1, 2.7.1.2), encoded by NZ_DS499516_1_218.
- ITP + D-Fructose => H+ + IDP + 6-O-phosphonato-beta-D-fructofuranose in the cytosol. ITP:D-fructose 6-phosphotransferase (EC 2.7.1.1, 2.7.1.2), encoded by NZ_DS499516_1_218.
- dATP + ALPHA-D-GLUCOSE => H+ + dADP + 6-O-phosphonato-alpha-D-glucopyranose in the cytosol. dATP:D-glucose 6-phosphotransferase (EC 2.7.1.1, 2.7.1.2), encoded by NZ_DS499516_1_218.
- beta-D-Glucose + dATP => H+ + dADP + beta-D-Glucose 6-phosphate in the cytosol. dATP:D-glucose 6-phosphotransferase (EC 2.7.1.1, 2.7.1.2), encoded by NZ_DS499516_1_218.
- D-Fructose + dATP => H+ + dADP + 6-O-phosphonato-beta-D-fructofuranose in the cytosol. dATP:D-fructose 6-phosphotransferase (EC 2.7.1.1, 2.7.1.2), encoded by NZ_DS499516_1_218.
- ATP + ALPHA-D-MANNOSE => H+ + ADP + D-mannose-6-phosphate in the cytosol. ATP:D-mannose 6-phosphotransferase (EC 2.7.1.1, 2.7.1.2), encoded by NZ_DS499516_1_218.
- ATP + beta-D-Mannose => H+ + ADP + D-mannose-6-phosphate in the cytosol. ATP:D-mannose 6-phosphotransferase (EC 2.7.1.1, 2.7.1.2), encoded by NZ_DS499516_1_218.
- ITP + ALPHA-D-MANNOSE => H+ + IDP + D-mannose-6-phosphate in the cytosol. ITP:D-mannose 6-phosphotransferase (EC 2.7.1.1, 2.7.1.2), encoded by NZ_DS499516_1_218.
- ITP + beta-D-Mannose => H+ + IDP + D-mannose-6-phosphate in the cytosol. ITP:D-mannose 6-phosphotransferase (EC 2.7.1.1, 2.7.1.2), encoded by NZ_DS499516_1_218.
- dATP + ALPHA-D-MANNOSE => H+ + D-mannose-6-phosphate + dADP in the cytosol. dATP:D-mannose 6-phosphotransferase (EC 2.7.1.1, 2.7.1.2), encoded by NZ_DS499516_1_218.
- dATP + beta-D-Mannose => H+ + D-mannose-6-phosphate + dADP in the cytosol. dATP:D-mannose 6-phosphotransferase (EC 2.7.1.1, 2.7.1.2), encoded by NZ_DS499516_1_218.
- ATP + ALPHA-D-GLUCOSE => H+ + ADP + 6-O-phosphonato-alpha-D-glucopyranose in the cytosol. ATP:alpha-D-glucose 6-phosphotransferase (EC 2.7.1.1, 2.7.1.2), encoded by NZ_DS499516_1_218.
- ATP + beta-D-Glucosamine => H+ + ADP + D-Glucosamine phosphate in the cytosol. ATP:D-glucosamine 6-phosphotransferase (EC 2.7.1.1, 2.7.1.2), encoded by NZ_DS499516_1_218.
- ITP + beta-D-Glucosamine => H+ + IDP + D-Glucosamine phosphate in the cytosol. ITP:D-glucosamine 6-phosphotransferase (EC 2.7.1.1, 2.7.1.2), encoded by NZ_DS499516_1_218.
- dATP + beta-D-Glucosamine => H+ + D-Glucosamine phosphate + dADP in the cytosol. dATP:D-glucosamine 6-phosphotransferase (EC 2.7.1.1, 2.7.1.2), encoded by NZ_DS499516_1_218.
- ATP + FRUCTOSE => H+ + ADP + 6-O-phosphonato-beta-D-fructofuranose in the cytosol. ATP:D-fructose 6-phosphotransferase (EC 2.7.1.1, 2.7.1.2), encoded by NZ_DS499516_1_218.